Lactobacillus plantarum subsp. plantarum P-8 (Tjmoutinho/Lactobacillus): Naphthalene degradation
Organism: Lactiplantibacillus plantarum subsp. plantarum
7 reactions and 6 genes.
The model file names no subsystems; reactions are grouped by the subsystem or pathway that their identifiers have in BiGG, VMH, KEGG or MetaCyc, so a group may be only a fragment of its pathway.

1. rxn04723 (rxn04723_c), EC 1.2.1.-
   H2O + NAD + 3-Methylsalicylaldehyde <=> NADH + 2 H+ + 3-Methylsalicylate  (cytosol)
   Genes: 767468__SBML_DOT0SBML_DOT__peg_._2119

2. (2-naphthyl)methanol:NAD+ oxidoreductase (rxn04736_c), EC 1.1.1.1
   NAD + (2-Naphthyl)methanol <=> NADH + H+ + 2-Naphthaldehyde  (cytosol)
   Genes: 767468__SBML_DOT0SBML_DOT__peg_._1273 or 767468__SBML_DOT0SBML_DOT__peg_._2355 or 767468__SBML_DOT0SBML_DOT__peg_._2497 or 767468__SBML_DOT0SBML_DOT__peg_._287 or 767468__SBML_DOT0SBML_DOT__peg_._2924

3. rxn04737 (rxn04737_c), EC 1.2.1.-
   H2O + NAD + 2-Naphthaldehyde <=> NADH + 2 H+ + 2-Naphthoic acid  (cytosol)
   Genes: 767468__SBML_DOT0SBML_DOT__peg_._2119

4. salicylaldehyde:NAD+ oxidoreductase (rxn02107_c), EC 1.2.1.-, 1.2.1.65
   H2O + NAD + Salicylaldehyde <=> NADH + 2 H+ + SALC  (cytosol)
   Genes: 767468__SBML_DOT0SBML_DOT__peg_._2119

5. 1-hydroxymethylnaphthalene:NAD+ oxidoreductase (rxn04726_c), EC 1.1.1.1
   NAD + 1-Naphthalenemethanol <=> NADH + H+ + 1-Naphthaldehyde  (cytosol)
   Genes: 767468__SBML_DOT0SBML_DOT__peg_._1273 or 767468__SBML_DOT0SBML_DOT__peg_._2355 or 767468__SBML_DOT0SBML_DOT__peg_._2497 or 767468__SBML_DOT0SBML_DOT__peg_._287 or 767468__SBML_DOT0SBML_DOT__peg_._2924

6. rxn04727 (rxn04727_c), EC 1.2.1.-
   H2O + NAD + 1-Naphthaldehyde <=> NADH + 2 H+ + 1-Naphthoic acid  (cytosol)
   Genes: 767468__SBML_DOT0SBML_DOT__peg_._2119

7. rxn04744 (rxn04744_c), EC 1.2.1.-
   H2O + NAD + 4-Hydroxymethylsalicylaldehyde <=> NADH + 2 H+ + 4-Hydroxymethylsalicylate  (cytosol)
   Genes: 767468__SBML_DOT0SBML_DOT__peg_._2119

Genes: 767468__SBML_DOT0SBML_DOT__peg_._2119, 767468__SBML_DOT0SBML_DOT__peg_._1273, 767468__SBML_DOT0SBML_DOT__peg_._2355, 767468__SBML_DOT0SBML_DOT__peg_._2497, 767468__SBML_DOT0SBML_DOT__peg_._287, 767468__SBML_DOT0SBML_DOT__peg_._2924